# Base excision repair - Rhodococcus sp. M8-33
KEGG pathway rhoq03410
Organism: Rhodococcus sp. M8-33 (Prokaryotes > Bacteria > Actinomycetota > Rhodococcus)
Projected from a reference pathway through KEGG orthologs, so not all of it need apply to this organism.
Only part of this genome's gene assignments is listed here.
Class: Genetic Information Processing > Replication and repair

Genes
- ligA (QWW98_06195): DNA ligase (NAD+) [K01972; EC 6.5.1.2]
- polA (QWW98_04375): DNA polymerase I [K02335; EC 2.7.7.7]
- nth (QWW98_20570): endonuclease III [K10773; EC 3.2.2.-, 4.2.99.18]
